C5-Branched dibasic acid metabolism in Pantoea ananatis LMG 5342
Subsystem of Path2Models BMID000000140822, a genome-scale metabolic model of Pantoea ananatis LMG 5342. It holds 6 reactions and 15 genes.
The model assigns no subsystems; reactions are grouped by the KEGG pathway of their KEGG reaction, so a group may be only a fragment of its pathway. Arrows are two-way because the pipeline did not curate directions.

1. R03898, EC 4.2.1.35
   H2O + citraconate(2-) <=> D-erythro-3-methylmalate(2-)  (intracellular)
   Genes: PANA5342_3606 or PANA5342_3607

2. (2R,3S)-3-methylmalate:NAD+ oxidoreductase, EC 1.1.1.85, 1.1.1.n5
   NADH(2-) + CO(2) + 2-oxobutanoate <=> D-erythro-3-methylmalate(2-) + NAD(+)  (intracellular)
   Genes: PANA5342_3605

3. (R)-2-Methylmalate hydro-lyase, EC 4.2.1.35
   H2O + citraconate(2-) <=> D-citramalate(2-)  (intracellular)
   Genes: PANA5342_3606 or PANA5342_3607

4. pyruvate:pyruvate acetaldehydetransferase (decarboxylating), EC 2.2.1.6, 4.1.3.18
   H(+) + 2 pyruvate <=> CO(2) + 2-acetyllactate  (intracellular)
   Genes: PANA5342_0209 or PANA5342_0210 or PANA5342_3602 or PANA5342_3603 or PANA5342_p10071 or MetaCyc_GJWO_220_MONOMER or MetaCyc_GJWO_221_MONOMER or MetaCyc_GJWO_3662_MONOMER or MetaCyc_GJWO_3663_MONOMER

5. 2-Acetolactate carboxy-lyase, EC 4.1.1.5
   H(+) + 2-acetyllactate <=> CO(2) + (R)-acetoin  (intracellular)
   Genes: PANA5342_p10070

6. Itaconate:CoA ligase (ADP-forming), EC 6.2.1.5
   CoA + itaconate(2-) + ATP <=> itaconyl-CoA(5-) + ADP + phosphate  (intracellular)
   Genes: PANA5342_3111 or PANA5342_3112

Genes: PANA5342_3606, PANA5342_3607, PANA5342_3605, PANA5342_0209, PANA5342_0210, PANA5342_3602, PANA5342_3603, PANA5342_p10071, MetaCyc_GJWO_220_MONOMER, MetaCyc_GJWO_221_MONOMER, MetaCyc_GJWO_3662_MONOMER, MetaCyc_GJWO_3663_MONOMER, PANA5342_p10070, PANA5342_3111, PANA5342_3112